One subsystem of universe_gramneg (cdanielmachado/carveme), a genome-scale metabolic model of an organism or community that the file does not name: 28 reactions.
The model file names no subsystems; reactions are grouped by the subsystem or pathway that their identifiers have in BiGG, VMH, KEGG or MetaCyc, so a group may be only a fragment of its pathway.

reaction | equation | compartment | EC | gene rule | PMID
GDP mannose 6 dehydrogenase | GDP-D-mannose + H2O + 2 NAD+ => GDP D mannuronate + 3 H+ + 2 NADH | cytosol | - | - | -
Prealginate biosynthesis from KT2440 | 5 GDP D mannuronate [cytosol] + H2O [cytosol] => 5 GDP [cytosol] + 5 H+ [periplasm] + Prealginate KT2440 beta 1 4 linked copolymers of beta D mannuronic acid 5 units [periplasm] | several | - | - | -
O Acetylation of Alginate  2 units   acetyl coa dependent | Acetyl-CoA [cytosol] + Prealginate KT2440 beta 1 4 linked copolymers of beta D mannuronic acid 5 units [periplasm] => CoA [cytosol] + Polymer 5 units of D mannuronate 1units acetylated [periplasm] | several | - | - | -
Alginate C5 mannuronate epimerase | Polymer 5 units of D mannuronate 1units acetylated <=> Alginate 1 units of acetylated D mannuronate and 4 units ofL guluronate | periplasm | - | - | -
Alginate secretion  AlgE dependent | Alginate 1 units of acetylated D mannuronate and 4 units ofL guluronate [periplasm] => Alginate 1 units of acetylated D mannuronate and 4 units ofL guluronate [extracellular space] | several | - | - | -
O Acetylation of Alginate  2 units   acetyl coa dependent | 2 Acetyl-CoA [cytosol] + Prealginate KT2440 beta 1 4 linked copolymers of beta D mannuronic acid 5 units [periplasm] => 2 CoA [cytosol] + Polymer 5 units of D mannuronate 2 units acetylated [periplasm] | several | - | - | -
Alginate C5 mannuronate epimerase | Polymer 5 units of D mannuronate 2 units acetylated <=> Alginate 2 units of acetylated D mannuronate and 3 units ofL guluronate | periplasm | - | - | -
Alginate secretion  AlgE dependent | Alginate 2 units of acetylated D mannuronate and 3 units ofL guluronate [periplasm] => Alginate 2 units of acetylated D mannuronate and 3 units ofL guluronate [extracellular space] | several | - | - | -
O Acetylation of Alginate  3 units   acetyl coa dependent | 3 Acetyl-CoA [cytosol] + Prealginate KT2440 beta 1 4 linked copolymers of beta D mannuronic acid 5 units [periplasm] => 3 CoA [cytosol] + Polymer 5 units of D mannuronate 3 units acetylated [periplasm] | several | - | - | -
Alginate C5 mannuronate epimerase | Polymer 5 units of D mannuronate 3 units acetylated <=> Alginate 3 units of acetylated D mannuronate and 2 units ofL guluronate | periplasm | - | - | -
Alginate secretion  AlgE dependent | Alginate 3 units of acetylated D mannuronate and 2 units ofL guluronate [periplasm] => Alginate 3 units of acetylated D mannuronate and 2 units ofL guluronate [extracellular space] | several | - | - | -
O Acetylation of Alginate  4 units   acetyl coa dependent | 4 Acetyl-CoA [cytosol] + Prealginate KT2440 beta 1 4 linked copolymers of beta D mannuronic acid 5 units [periplasm] => 4 CoA [cytosol] + Polymer 5 units of D mannuronate 4 units acetylated [periplasm] | several | - | - | -
Alginate C5 mannuronate epimerase | Polymer 5 units of D mannuronate 4 units acetylated <=> Alginate 4 units of acetylated D mannuronate and one unit ofL guluronate | periplasm | - | - | -
Alginate secretion  AlgE dependent | Alginate 4 units of acetylated D mannuronate and one unit ofL guluronate [periplasm] => Alginate 4 units of acetylated D mannuronate and one unit ofL guluronate [extracellular space] | several | - | - | -
O Acetylation of Alginate  5 units   acetyl coa dependent | 5 Acetyl-CoA [cytosol] + Prealginate KT2440 beta 1 4 linked copolymers of beta D mannuronic acid 5 units [periplasm] => Alginate 5 units of D mannuronate completelly acetylated [periplasm] + 5 CoA [cytosol] | several | - | - | -
Alginate secretion  AlgE dependent | Alginate 5 units of D mannuronate completelly acetylated [periplasm] => Alginate 5 units of D mannuronate completelly acetylated [extracellular space] | several | - | - | -
Alginate C5 mannuronate epimerase | Prealginate KT2440 beta 1 4 linked copolymers of beta D mannuronic acid 5 units <=> Beta 1 4 glycosidic 4 beta D mannuronic 1L guluronic acid | periplasm | - | - | -
Alginate secretion  AlgE dependent | Beta 1 4 glycosidic 4 beta D mannuronic 1L guluronic acid [periplasm] => Beta 1 4 glycosidic 4 beta D mannuronic 1L guluronic acid [extracellular space] | several | - | - | -
Alginate C5 mannuronate epimerase | Prealginate KT2440 beta 1 4 linked copolymers of beta D mannuronic acid 5 units <=> Beta 1 4 glycosidic 3 beta D mannuronic 2L guluronic acid | periplasm | - | - | -
Alginate secretion  AlgE dependent | Beta 1 4 glycosidic 3 beta D mannuronic 2L guluronic acid [periplasm] => Beta 1 4 glycosidic 3 beta D mannuronic 2L guluronic acid [extracellular space] | several | - | - | -
Alginate C5 mannuronate epimerase | Prealginate KT2440 beta 1 4 linked copolymers of beta D mannuronic acid 5 units <=> Beta 1 4 glycosidic 2 beta D mannuronic 3L guluronic acid | periplasm | - | - | -
Alginate secretion  AlgE dependent | Beta 1 4 glycosidic 2 beta D mannuronic 3L guluronic acid [periplasm] => Beta 1 4 glycosidic 2 beta D mannuronic 3L guluronic acid [extracellular space] | several | - | - | -
Alginate C5 mannuronate epimerase | Prealginate KT2440 beta 1 4 linked copolymers of beta D mannuronic acid 5 units <=> Beta 1 4 glycosidic 1 beta D mannuronic 4L guluronic acid | periplasm | - | - | -
Alginate secretion  AlgE dependent | Beta 1 4 glycosidic 1 beta D mannuronic 4L guluronic acid [periplasm] => Beta 1 4 glycosidic 1 beta D mannuronic 4L guluronic acid [extracellular space] | several | - | - | -
Alginate C5 mannuronate epimerase | Prealginate KT2440 beta 1 4 linked copolymers of beta D mannuronic acid 5 units <=> Prealginate KT2440 beta 1 4 linked copolymers of bL guluronic acid 5 units | periplasm | - | - | -
Alginate secretion  AlgE dependent | Prealginate KT2440 beta 1 4 linked copolymers of bL guluronic acid 5 units [periplasm] => Prealginate KT2440 beta 1 4 linked copolymers of bL guluronic acid 5 units [extracellular space] | several | - | - | -
Alginate lyase | 4 H2O + Prealginate KT2440 beta 1 4 linked copolymers of beta D mannuronic acid 5 units => 5 D Mannuronate | periplasm | - | - | -
Alginate secretion  AlgE dependent | D Mannuronate [periplasm] => D Mannuronate [extracellular space] | several | - | - | -

Subsystem: Alginate biosynthesis